1382920.3 (emmamglass/Bacterial_Pathogens_GENRE_Database): Purine metabolism
Organism: Helicobacter pylori oki102
66 reactions and 56 genes.
The model file names no subsystems; reactions are grouped by the subsystem or pathway that their identifiers have in BiGG, VMH, KEGG or MetaCyc, so a group may be only a fragment of its pathway.
Gene identifiers with a prefix, such as brk:CWS35_01960, appear to be sequence matches in KEGG and can belong to other species.

reaction | equation | compartment | EC | gene rule | PMID
rxn33490_c: Sulfate Adenylyltransferase | PPi + APS → ATP + Sulfate | cytosol | 2.7.7.4 | brk:CWS35_01960 or fla:SY85_11130 or ahu:A6A40_03165 or ckl:CKL_1795 or bra:BRADO1063 or ccoi:YSU_00810 | -
rxn27688_c: Adenylylsulfate Kinase | ATP + APS ⇌ 3-phosphoadenylylsulfate + ADP + H+ | cytosol | 2.7.1.25 | brk:CWS35_01960 or ahu:A6A40_03165 or bra:BRADO1063 | -
rxn38233_c: 3.6.4.9-RXN | H2O + ATP → ADP + Phosphate + H+ | cytosol | 3.6.1.15, 3.6.1.3, 3.6.1.5 | hpyb:HPOKI102_07595 or mmet:MCMEM_1767 or ddt:AAY81_02065 or hpyb:HPOKI102_02175 | -
rxn05816_c: Deoxyadenosine 5'-Triphosphate:Dna Deoxynucleotidyltransferase (Dna-Directed) | PPi → dATP | cytosol | 2.7.7.7 | rub:GBA63_16850 or sta:STHERM_c22350 or hpyb:HPOKI102_02430 or rgn:RGna_12450 or hpyb:HPOKI102_07845 or hpyb:HPOKI102_06620 or got:AXE85_05415 or hpyb:HPOKI102_07430 or hpyb:HPOKI102_07380 or hpyo:HPOK113_1187 or hpyb:HPOKI102_03455 or hpyb:HPOKI102_04515 | -
rxn31847_c: Dadp Phosphotransferase | ATP + dADP ⇌ ADP + dATP | cytosol | 2.7.4.6 | hpyb:HPOKI102_01285 | -
rxn05817_c: Deoxyguanosine 5'-Triphosphate:Dna Deoxynucleotidyltransferase (Dna-Directed) | PPi → dGTP | cytosol | 2.7.7.7 | rub:GBA63_16850 or sta:STHERM_c22350 or hpyb:HPOKI102_02430 or rgn:RGna_12450 or hpyb:HPOKI102_07845 or hpyb:HPOKI102_06620 or got:AXE85_05415 or hpyb:HPOKI102_07430 or hpyb:HPOKI102_07380 or hpyo:HPOK113_1187 or hpyb:HPOKI102_03455 or hpyb:HPOKI102_04515 | -
rxn32974_c: 2'-Deoxyguanosine 5'-triphosphate diphosphohydrolase | H2O + dGTP → PPi + 2 H+ + dGMP | cytosol | 3.6.1.-, 3.6.1.19 | hhm:BN341_17700 | -
rxn32378_c: 2'-Deoxyguanosine 5'-monophosphate phosphohydrolase | dGMP + H2O → Deoxyguanosine + Phosphate | cytosol | 3.1.3.5 | tnr:Thena_1171 or hsd:SD1D_2073 or hpyb:HPOKI102_04860 | -
rxn32939_c: Dgmp Phosphotransferase | ATP + H+ + dGMP ⇌ ADP + dGDP | cytosol | 2.7.4.12, 2.7.4.8 | hpa:HPAG1_0324 | -
rxn30429_c: 2'-Deoxyguanosine 5'-diphosphate:oxidized-thioredoxin | GDP + trdrd ⇌ dGDP + H2O + trdox | cytosol | 1.17.4.1 | hpyb:HPOKI102_03620 or hef:HPF16_1033 | -
rxn33383_c: Dgdp Phosphotransferase | ATP + dGDP ⇌ ADP + dGTP | cytosol | 2.7.4.6 | hpyb:HPOKI102_01285 | -
rxn30428_c: 2'-Deoxyadenosine 5'-diphosphate:oxidized-thioredoxin | ADP + trdrd ⇌ dADP + H2O + trdox | cytosol | 1.17.4.1 | hpyb:HPOKI102_03620 or hef:HPF16_1033 | -
rxn32473_c: Atp:Damp Phosphotransferase | ATP + H+ + dAMP ⇌ ADP + dADP | cytosol | 2.7.4.11, 2.7.4.3 | hpyb:HPOKI102_03930 | -
rxn38266_c: AMP polynucleotidylexotransferase | PPi → ATP | cytosol | 2.7.7.19, 2.7.7.48, 2.7.7.6 | hpyb:HPOKI102_06850 or heo:C694_03985 or hpyb:HPOKI102_06320 | -
rxn05846_c: Gtp:Rna Guanylyltransferase (Dna-Directed) | PPi → GTP | cytosol | 2.7.7.48, 2.7.7.6 | hpyb:HPOKI102_06850 or heo:C694_03985 or hpyb:HPOKI102_06320 | -
rxn31973_c: 5'-Nucleotidase | H2O + AMP → Adenosine + Phosphate | cytosol | 3.1.3.5 | tnr:Thena_1171 or hpyb:HPOKI102_04860 | -
rxn30188_c: Purine Nucleoside Phosphorylase | Phosphate + Adenosine ⇌ Adenine + Ribose 1-phosphate | cytosol | 2.4.2.1 | grl:LPB144_01320 or hpyb:HPOKI102_06220 | -
rxn01859_c: Deoxyadenosine:orthophosphate ribosyltransferase | Adenine + deoxyribose-1-phosphate → Phosphate + Deoxyadenosine | cytosol | 2.4.2.1 | grl:LPB144_01320 or hpyb:HPOKI102_06220 | -
rxn01508_c: ATP:deoxyadenosine 5'-phosphotransferase | ATP + Deoxyadenosine ⇌ ADP + H+ + dAMP | cytosol | 2.7.1.76 | - | -
rxn33474_c: 2'-Deoxyadenosine 5'-monophosphate phosphohydrolase | dAMP + H2O → Deoxyadenosine + Phosphate | cytosol | 3.1.3.5 | tnr:Thena_1171 or hsd:SD1D_2073 or hpyb:HPOKI102_04860 | -
rxn38024_c: ADENPRIBOSYLTRAN-RXN | PRPP + Adenine → PPi + AMP + H+ | cytosol | 2.4.2.7, 2.4.2.8 | syf:Synpcc7942_2454 or hpa:HPAG1_0551 | -
rxn01358_c: Inosine:Phosphate Alpha-D-Ribosyltransferase | HYXN + Ribose 1-phosphate → Phosphate + Inosine | cytosol | 2.4.2.1, 2.4.2.15 | grl:LPB144_01320 or hpyb:HPOKI102_06220 | -
rxn30907_c: 5'-AMP nucleotidase | IMP + H2O ⇌ Inosine + Phosphate | cytosol | 3.1.3.5, 3.1.3.99 | tnr:Thena_1171 or hpyb:HPOKI102_04860 | -
rxn33382_c: Xanthosine:Orthophosphate Ribosyltransferase | XAN + Ribose 1-phosphate → Phosphate + Xanthosine | cytosol | 2.4.2.-, 2.4.2.1 | grl:LPB144_01320 or hpyb:HPOKI102_06220 | -
rxn30189_c: Purine Nucleoside Phosphorylase | Guanine + Ribose 1-phosphate → Phosphate + Guanosine | cytosol | 2.4.2.1, 2.4.2.15 | grl:LPB144_01320 or hpyb:HPOKI102_06220 | -
rxn30908_c: 5'-AMP nucleotidase | GMP + H2O ⇌ Guanosine + Phosphate | cytosol | 3.1.3.5 | tnr:Thena_1171 or hpyb:HPOKI102_04860 | -
rxn27916_c: Phosphoribosylglycinamide Synthetase | 5-Phosphoribosylamine + ATP + Glycine → GAR + ADP + Phosphate + H+ | cytosol | 6.3.4.13 | hpyb:HPOKI102_06450 | -
rxn01446_c: Deoxyguanosine:orthophosphate ribosyltransferase | deoxyribose-1-phosphate + Guanine → Phosphate + Deoxyguanosine | cytosol | 2.4.2.1, 2.4.2.4 | grl:LPB144_01320 or hpyb:HPOKI102_06220 | -
rxn01985_c: Deoxyinosine:orthophosphate ribosyltransferase | HYXN + deoxyribose-1-phosphate → Deoxyinosine + Phosphate | cytosol | 2.4.2.1, 2.4.2.4 | grl:LPB144_01320 or hpyb:HPOKI102_06220 | -
rxn35429_c: Adenylate Cyclase, Nucleus | ATP → cAMP + PPi + H+ | cytosol | 4.6.1.1 | oni:Osc7112_4342 or lep:Lepto7376_4199 | -
rxn35432_c: Adenosine 3',5'-Phosphate 5'-Nucleotidohydrolase, Nucleus | H2O + cAMP → AMP + H+ | cytosol | 3.1.4.17, 3.1.4.53 | nga:Ngar_c25140 | -
rxn35443_c: Guanylate Cyclase, Nucleus | GTP → cGMP + PPi + H+ | cytosol | 4.6.1.1, 4.6.1.2 | oni:Osc7112_4342 or lep:Lepto7376_4199 | -
rxn01962_c: XTP pyrophosphohydrolase | XTP + H2O → PPi + 2 H+ + XMP | cytosol | 3.6.1.-, 3.6.1.19, 3.6.1.66 | hhm:BN341_17700 | -
rxn33762_c: Xanthosine 5'-Phosphate Phosphohydrolase | XMP + H2O → Xanthosine + Phosphate | cytosol | 3.1.3.5 | tnr:Thena_1171 or hpyb:HPOKI102_04860 | -
rxn27919_c: Gmp Synthetase | ATP + NH3 + XMP → PPi + AMP + 3 H+ + GMP | cytosol | 6.3.4.1, 6.3.5.2 | hpyb:HPOKI102_05485 | -
rxn00837_c: Inosine-5'-Phosphate:Nadp+ Oxidoreductase (Aminating) | NADPH + 2 H+ + GMP → NADP + NH3 + IMP | cytosol | 1.6.6.8, 1.7.1.7 | hpyb:HPOKI102_02765 | -
rxn27944_c: IMP dehydrogenase | H2O + NAD + IMP ⇌ NADH + H+ + XMP | cytosol | 1.1.1.205 | hpyb:HPOKI102_02885 | -
rxn38134_c: GMP synthase | H2O + ATP + L-Glutamine + XMP → PPi + AMP + L-Glutamate + 3 H+ + GMP | cytosol | 6.3.5.2 | hpyb:HPOKI102_05485 | -
rxn32176_c: Guanylate Kinase | ATP + H+ + GMP ⇌ ADP + GDP | cytosol | 2.7.4.8 | hpa:HPAG1_0324 | -
rxn27686_c: ADENYLOSUCCINATE-SYNTHASE-RXN | GTP + L-Aspartate + IMP → Phosphate + GDP + 2 H+ + Adenylosuccinate | cytosol | 6.3.4.4 | hpyb:HPOKI102_01580 | -
rxn27708_c: 6-N-(1,2-dicarboxyethyl)AMP AMP-lyase | Adenylosuccinate ⇌ AMP + Fumarate | cytosol | 4.3.2.2 | hpyb:HPOKI102_05850 | -
rxn35698_c: 6-N-(1,2-Dicarboxyethyl)Amp Amp-Lyase | SAICAR ⇌ Fumarate + AICAR | cytosol | 4.3.2.2 | hpyb:HPOKI102_05850 | -
rxn33568_c: GTP diphosphohydrolase (diphosphate-forming) | H2O + GTP → PPi + 2 H+ + GMP | cytosol | 3.6.1.19, 3.6.1.8 | hhm:BN341_17700 | -
rxn33193_c: Gtp Diphosphokinase | ATP + GTP ⇌ Guanosine 5'-triphosphate,3'-diphosphate + AMP + 2 H+ | cytosol | 2.7.6.5 | hpyb:HPOKI102_03165 | -
rxn33412_c: Guanosine-5'-Triphosphate,3'-Diphosphate Pyrophosphatase | H2O + Guanosine 5'-triphosphate,3'-diphosphate → Phosphate + H+ + Guanosine 3',5'-bis(diphosphate) | cytosol | 3.6.1.11, 3.6.1.40 | hpyb:HPOKI102_01695 | -
rxn33062_c: Guanosine-3',5'-bis(diphosphate) 3'-pyrophosphohydrolase | Guanosine 3',5'-bis(diphosphate) + H2O → GDP + PPi | cytosol | 3.1.7.2 | hpyb:HPOKI102_03165 | -
rxn35431_c: APS:ATP adenylyltransferase | ATP + APS → AppppA + Sulfate + H+ | cytosol | 2.7.7.53 | trl:A3L10_05800 or hpyb:HPOKI102_03350 | -
rxn35428_c: ADP:ATP adenylyltransferase | ATP + ADP → Phosphate + H+ + AppppA | cytosol | 2.7.7.53 | trl:A3L10_05800 or hpyb:HPOKI102_03350 | -
rxn05844_c: Polyribonucleotide:Phosphate Guanylyltransferase | Phosphate → GDP | cytosol | 2.7.7.8 | hpyb:HPOKI102_06430 | -
rxn05842_c: Polyribonucleotide:Phosphate Adenylyltransferase | Phosphate → ADP | cytosol | 2.7.7.8 | hpyb:HPOKI102_06430 | -
rxn32386_c: Diphosphate 5-Phospho-Alpha-D-Ribosyltransferase | PRPP + Guanine → PPi + H+ + GMP | cytosol | 2.4.2.22, 2.4.2.7, 2.4.2.8 | syf:Synpcc7942_2454 or hpyb:HPOKI102_03380 or hpa:HPAG1_0551 | -
rxn03039_c: 1-(5'-Phosphoribosyl)-5-Amino-4-Imidazolecarboxamide:Pyrophosphate Phosphoribosyltransferase | 5-Amino-4-imidazolecarboxyamide + PRPP → AICAR + PPi + H+ | cytosol | 2.4.2.7 | syf:Synpcc7942_2454 or hpa:HPAG1_0551 | -
rxn33365_c: Xmp:Pyrophosphate Phosphoribosyltransferase | PRPP + XAN → PPi + H+ + XMP | cytosol | 2.4.2.22, 2.4.2.8 | hpyb:HPOKI102_03380 | -
rxn28560_c: Adp-Ribose Pyrophosphatase | ADPribose + H2O → AMP + 2 H+ + ribose-5-phosphate | cytosol | 3.6.1.-, 3.6.1.13, 3.6.1.21 | ndo:DDD_3093 | -
rxn27685_c: Adenylokinase | ATP + AMP + H+ ⇌ 2 ADP | cytosol | 2.7.4.3 | hpyb:HPOKI102_03930 | -
rxn19141_c: Allantoinase | (S)-(+)-allantoin + H2O → Allantoate + H+ | cytosol | 3.5.2.5 | elq:Ga0102493_11601 | -
rxn33573_c: ATP:IDP phosphotransferase | IDP + ATP ⇌ ADP + ITP | cytosol | 2.7.4.6 | hpyb:HPOKI102_01285 | -
rxn32148_c: Inosine 5'-triphosphate pyrophosphohydrolase | ITP + H2O → PPi + 2 H+ + IMP | cytosol | 3.6.1.-, 3.6.1.19, 3.6.1.8 | hhm:BN341_17700 | -
rxn14393_c: ATP:ADP phosphatransferase | → | several | - | hpyb:HPOKI102_01285 | - Closed in the default model.
rxn33024_c: Gdp Phosphotransferase | ATP + GDP ⇌ ADP + GTP | cytosol | 2.7.4.6 | hpyb:HPOKI102_01285 | -
rxn02517_c: Atp:Didp Phosphotransferase | dIDP + ATP ⇌ dITP + ADP | cytosol | 2.7.4.6 | hpyb:HPOKI102_01285 | -
rxn02518_c: 2'-Deoxyinosine-5'-triphosphate pyrophosphohydrolase | dITP + H2O → dIMP + PPi + 2 H+ | cytosol | 3.6.1.-, 3.6.1.19 | hhm:BN341_17700 | -
rxn19339_c: 2',3'-Cyclic GMP 3'-nucleotidohydrolase | 2',3'-Cyclic GMP + H2O ⇌ Gp + H+ | cytosol | 3.1.4.16 | hpyb:HPOKI102_00820 | -
rxn17765_c: 3'-nucleotidase (GMP) | H2O + Gp → Phosphate + Guanosine | cytosol | 3.1.3.6 | hpyb:HPOKI102_00820 | -
rxn19338_c: 2',3'-Cyclic AMP 3'-nucleotidohydrolase | 2',3'-Cyclic AMP + H2O ⇌ 3'-AMP + H+ | cytosol | 3.1.4.16 | hpyb:HPOKI102_00820 | -
rxn17763_c: 3'-Adenosine monophosphate phosphohydrolase | H2O + 3'-AMP → Phosphate + Adenosine | cytosol | 3.1.3.6 | hpyb:HPOKI102_00820 | -

Genes: brk:CWS35_01960, fla:SY85_11130, ahu:A6A40_03165, ckl:CKL_1795, bra:BRADO1063, ccoi:YSU_00810, hpyb:HPOKI102_07595, mmet:MCMEM_1767, ddt:AAY81_02065, hpyb:HPOKI102_02175, rub:GBA63_16850, sta:STHERM_c22350, hpyb:HPOKI102_02430, rgn:RGna_12450, hpyb:HPOKI102_07845, hpyb:HPOKI102_06620, got:AXE85_05415, hpyb:HPOKI102_07430, hpyb:HPOKI102_07380, hpyo:HPOK113_1187, hpyb:HPOKI102_03455, hpyb:HPOKI102_04515, hpyb:HPOKI102_06850, heo:C694_03985, hpyb:HPOKI102_06320, tnr:Thena_1171, hpyb:HPOKI102_04860, hsd:SD1D_2073, hpyb:HPOKI102_06450, grl:LPB144_01320, hpyb:HPOKI102_06220, oni:Osc7112_4342, lep:Lepto7376_4199, hhm:BN341_17700, hpyb:HPOKI102_03165, hpyb:HPOKI102_05485, trl:A3L10_05800, hpyb:HPOKI102_03350, hpyb:HPOKI102_06430, hpyb:HPOKI102_02765, syf:Synpcc7942_2454, hpa:HPAG1_0551, hpyb:HPOKI102_03380, hpyb:HPOKI102_03620, hef:HPF16_1033, hpyb:HPOKI102_02885, hpyb:HPOKI102_05850, hpyb:HPOKI102_01695, hpa:HPAG1_0324, nga:Ngar_c25140, ndo:DDD_3093, hpyb:HPOKI102_03930, elq:Ga0102493_11601, hpyb:HPOKI102_01285, hpyb:HPOKI102_00820, hpyb:HPOKI102_01580